Cardiolipin Biosynthesis CL(14:0/20:0/20:0/21:0) (SMP0275982)

Organism: Mus musculus
Category: Metabolite Pathway / Metabolic

Description
Cardiolipin (CL) is an important component of the inner mitochondrial membrane where it constitutes about 20% of the total lipid composition. It is essential for the optimal function of numerous enzymes that are involved in mitochondrial energy metabolism (Wikipedia). Cardiolipin biosynthesis occurs mainly in the mitochondria, but there also exists an alternative synthesis route for CDP-diacylglycerol that takes place in the endoplasmic reticulum. This second route may supplement this pathway. All membrane-localized enzymes are coloured dark green in the image. First, dihydroxyacetone phosphate (or glycerone phosphate) from glycolysis is used by the cytosolic enzyme glycerol-3-phosphate dehydrogenase [NAD(+)] to synthesize sn-glycerol 3-phosphate. Second, the mitochondrial outer membrane enzyme glycerol-3-phosphate acyltransferase esterifies an acyl-group to the sn-1 position of sn-glycerol 3-phosphate to form 1-acyl-sn-glycerol 3-phosphate (lysophosphatidic acid or LPA). Third, the enzyme 1-acyl-sn-glycerol-3-phosphate acyltransferase converts LPA into phosphatidic acid (PA or 1,2-diacyl-sn-glycerol 3-phosphate) by esterifying an acyl-group to the sn-2 position of the glycerol backbone. PA is then transferred to the inner mitochondrial membrane to continue cardiolipin synthesis. Fourth, magnesium-dependent phosphatidate cytidylyltransferase catalyzes the conversion of PA into CDP-diacylglycerol. Fifth, CDP-diacylglycerol--glycerol-3-phosphate 3-phosphatidyltransferase synthesizes phosphatidylglycerophosphate (PGP). Sixth, phosphatidylglycerophosphatase and protein-tyrosine phosphatase dephosphorylates PGP to form phosphatidylglycerol (PG). Last, cardiolipin synthase catalyzes the synthesis of cardiolipin by transferring a phosphatidyl group from a second CDP-diacylglycerol to PG. It requires a divalent metal cation cofactor.

References
PMID 3027100, PMID 3755721, PMID 3015943, PMID 1721057, PMID 16682971, PMID 16141072